A KEGG organism pathway
Organism: Helicobacter pylori B8 (Prokaryotes > Bacteria > Campylobacterota > Helicobacter)
Genes are placed on KEGG's reference pathway by orthology. The organism may not use every step.

Reactions:
* Acetyl-CoA <=> Acetoacetyl-CoA. 2 Acetyl-CoA <=> CoA + Acetoacetyl-CoA (R00238, EC 2.3.1.9). Catalysed by acetyl-CoA C-acetyltransferase: atoB (HPB8_890).
* Acetoacetate <=> Acetoacetyl-CoA. Succinyl-CoA + Acetoacetate <=> Succinate + Acetoacetyl-CoA (R00410, EC 2.8.3.5). Catalysed by 3-oxoacid CoA-transferase subunit A: scoA (HPB8_891); 3-oxoacid CoA-transferase subunit B: scoB (HPB8_892).
* Succinate <=> Fumarate. Quinone + Succinate <=> Hydroquinone + Fumarate (R02164, EC 1.3.5.1). Catalysed by succinate dehydrogenase flavoprotein subunit: frdA (HPB8_1375); succinate dehydrogenase iron-sulfur subunit: frdB (HPB8_1376); succinate dehydrogenase subunit C: frdC (HPB8_1374).
* Pyruvate => Acetyl-CoA. 2 Reduced ferredoxin + Acetyl-CoA + CO2 + 2 H+ <=> 2 Oxidized ferredoxin + Pyruvate + CoA (R01196, EC 1.2.7.1, 1.2.7.11). Catalysed by pyruvate ferredoxin oxidoreductase alpha subunit: porA (HPB8_394); pyruvate ferredoxin oxidoreductase beta subunit: porB (HPB8_393); pyruvate ferredoxin oxidoreductase delta subunit: porD (HPB8_395); pyruvate ferredoxin oxidoreductase gamma subunit: porG (HPB8_396); 2-oxoglutarate/2-oxoacid ferredoxin oxidoreductase subunit alpha: oorA (HPB8_787); 2-oxoglutarate/2-oxoacid ferredoxin oxidoreductase subunit beta: oorB (HPB8_788).

Compounds on the reference map, across all species:
Pyruvate; Acetyl-CoA; L-Glutamate; 2-Oxoglutarate; Succinate; Succinyl-CoA; Fumarate; Methanol; Butanoyl-CoA; Acetoacetate; Acetone; Succinate semialdehyde; Butanoic acid; Acetoacetyl-CoA; 4-Aminobutanoate; (S)-3-Hydroxy-3-methylglutaryl-CoA; (R)-Malate; Diacetyl; (R)-Acetoin; Crotonoyl-CoA; 4-Hydroxybutanoic acid; (R)-3-Hydroxybutanoate; (S)-3-Hydroxybutanoyl-CoA; Maleic acid; Butanal; (S)-Acetoin; Propan-2-ol; Vinylacetyl-CoA; Glutaconyl-1-CoA; Butanoylphosphate; 2-Hydroxyglutarate; (R,R)-Butane-2,3-diol; (S,S)-Butane-2,3-diol; 2-Hydroxyglutaryl-CoA; (R)-3-Hydroxybutanoyl-CoA; (R)-3-((R)-3-Hydroxybutanoyloxy)butanoate; (S)-2-Acetolactate; 1-Butanol; Poly-beta-hydroxybutyrate; 3-Butynoate; 3-Butyn-1-al; 3-Butyn-1-ol; 4-Hydroxybutyryl-CoA; Methyl acetate; meso-2,3-Butanediol; Propane; Butane

The pathway described above: Butanoate metabolism - Helicobacter pylori B8
KEGG pathway hpl00650
Class: Metabolism > Carbohydrate metabolism

Related pathways:
* Glycolysis / Gluconeogenesis; Citrate cycle (TCA cycle); Alanine, aspartate and glutamate metabolism; Arginine and proline metabolism; Pyruvate metabolism; Vitamin B6 metabolism
